Propanoate metabolism - Orientia tsutsugamushi Ikeda
KEGG pathway ott00640
Organism: Orientia tsutsugamushi Ikeda (Prokaryotes > Bacteria > Alphaproteobacteria > Orientia)
Projected from a reference pathway through KEGG orthologs, so not all of it need apply to this organism.
Class: Metabolism > Carbohydrate metabolism

[Reactions]
Enzyme N6-(dihydrolipoyl)lysine => Enzyme N6-(lipoyl)lysine. Enzyme N6-(dihydrolipoyl)lysine + NAD+ <=> Enzyme N6-(lipoyl)lysine + NADH + H+ (R07618, EC 1.8.1.4). Catalysed by dihydrolipoyl dehydrogenase: pdhD (OTT_1546).
Succinate <=> Succinyl-CoA. ATP + Succinate + CoA <=> ADP + Orthophosphate + Succinyl-CoA (R00405, EC 6.2.1.5). Catalysed by succinyl-CoA synthetase alpha subunit: sucD (OTT_1348); succinyl-CoA synthetase beta subunit: sucC (OTT_1349).
